AGORA2 Escherichia coli XH001: Cholesterol metabolism
Organism: Escherichia coli XH001
4 reactions and 3 genes.

reaction | equation | compartment | EC | gene rule | PMID
Dimethylallyltranstransferase | Dimethylallyl diphosphate + Isopentenyl diphosphate -> Geranyl diphosphate + Diphosphate | cytosol | 2.5.1.1 | unknown gene and IAM_RS13165 and unknown gene and IAM_RS10035 | -
Geranyltranstransferase | Geranyl diphosphate + Isopentenyl diphosphate -> Farnesyl diphosphate + Diphosphate | cytosol | 2.5.1.10 | IAM_RS13165 and unknown gene and IAM_RS10035 and unknown gene | -
Farnesyltranstransferase | Farnesyl diphosphate + Isopentenyl diphosphate -> 2-trans,6-trans,10-trans-geranylgeranyl diphosphate(3-) + Diphosphate | cytosol | 2.5.1.29 | IAM_RS10035 | -
Farnesyltranstransferase (Trans, Trans, Cis-Geranylgeranyl Diphosphate-Generating) | Farnesyl diphosphate + Isopentenyl diphosphate -> Diphosphate + trans,trans,cis-Geranylgeranyl diphosphate | cytosol | 2.5.1.- | IAM_RS16525 | -